Path2Models BMID000000140209: Aminobenzoate degradation
Organism: Frankia sp. (strain EuI1c)
11 reactions and 95 genes.
The model assigns no subsystems; reactions are grouped by the KEGG pathway of their KEGG reaction, so a group may be only a fragment of its pathway. Arrows are two-way because the pipeline did not curate directions.

1. (S)-3-Hydroxybutanoyl-CoA hydro-lyase (MNXR1863_i), EC 4.2.1.-, 4.2.1.116, 4.2.1.17, 4.2.1.55
   H2O + crotonoyl-CoA(4-) <-> (S)-3-hydroxybutanoyl-CoA(4-)  (intracellular)
   Genes: FraEuI1c_1264 or FraEuI1c_1368 or FraEuI1c_2493 or FraEuI1c_2531 or FraEuI1c_2791 or FraEuI1c_2848 or FraEuI1c_3392 or FraEuI1c_3494 or FraEuI1c_5111 or FraEuI1c_5229 or FraEuI1c_5305 or FraEuI1c_5724 or MetaCyc_GHN6_516_MONOMER or MetaCyc_GHN6_997_MONOMER or MetaCyc_GHN6_1280_MONOMER or MetaCyc_GHN6_1283_MONOMER or MetaCyc_GHN6_1388_MONOMER or MetaCyc_GHN6_1661_MONOMER or MetaCyc_GHN6_2523_MONOMER or MetaCyc_GHN6_2541_MONOMER or MetaCyc_GHN6_2561_MONOMER or MetaCyc_GHN6_2597_MONOMER or MetaCyc_GHN6_2702_MONOMER or MetaCyc_GHN6_2708_MONOMER or MetaCyc_GHN6_2822_MONOMER or MetaCyc_GHN6_2827_MONOMER or MetaCyc_GHN6_2862_MONOMER or MetaCyc_GHN6_2867_MONOMER or MetaCyc_GHN6_2877_MONOMER or MetaCyc_GHN6_2879_MONOMER or MetaCyc_GHN6_2905_MONOMER or MetaCyc_GHN6_2911_MONOMER or MetaCyc_GHN6_2918_MONOMER or MetaCyc_GHN6_3258_MONOMER or MetaCyc_GHN6_3270_MONOMER or MetaCyc_GHN6_3272_MONOMER or MetaCyc_GHN6_3275_MONOMER or MetaCyc_GHN6_3290_MONOMER or MetaCyc_GHN6_3292_MONOMER or MetaCyc_GHN6_3304_MONOMER or MetaCyc_GHN6_3350_MONOMER or MetaCyc_GHN6_3371_MONOMER or MetaCyc_GHN6_3417_MONOMER or MetaCyc_GHN6_3425_MONOMER or MetaCyc_GHN6_3527_MONOMER or MetaCyc_GHN6_3743_MONOMER or MetaCyc_GHN6_4025_MONOMER or MetaCyc_GHN6_4153_MONOMER or MetaCyc_GHN6_4230_MONOMER or MetaCyc_GHN6_4231_MONOMER or MetaCyc_GHN6_4234_MONOMER or MetaCyc_GHN6_4237_MONOMER or MetaCyc_GHN6_4301_MONOMER or MetaCyc_GHN6_4304_MONOMER or MetaCyc_GHN6_4340_MONOMER or MetaCyc_GHN6_4342_MONOMER or MetaCyc_GHN6_4390_MONOMER or MetaCyc_GHN6_4524_MONOMER or MetaCyc_GHN6_4813_MONOMER or MetaCyc_GHN6_4872_MONOMER or MetaCyc_GHN6_5051_MONOMER or MetaCyc_GHN6_5092_MONOMER or MetaCyc_GHN6_5094_MONOMER or MetaCyc_GHN6_5100_MONOMER or MetaCyc_GHN6_5102_MONOMER or MetaCyc_GHN6_5103_MONOMER or MetaCyc_GHN6_5148_MONOMER or MetaCyc_GHN6_5268_MONOMER or MetaCyc_GHN6_5277_MONOMER or MetaCyc_GHN6_5291_MONOMER or MetaCyc_GHN6_5311_MONOMER or MetaCyc_GHN6_5316_MONOMER or MetaCyc_GHN6_5318_MONOMER or MetaCyc_GHN6_5319_MONOMER or MetaCyc_GHN6_5344_MONOMER or MetaCyc_GHN6_5371_MONOMER or MetaCyc_GHN6_5432_MONOMER or MetaCyc_GHN6_5443_MONOMER or MetaCyc_GHN6_5455_MONOMER or MetaCyc_GHN6_5576_MONOMER or MetaCyc_GHN6_5590_MONOMER or MetaCyc_GHN6_5605_MONOMER or MetaCyc_GHN6_5613_MONOMER or MetaCyc_GHN6_5676_MONOMER or MetaCyc_GHN6_5764_MONOMER or MetaCyc_GHN6_5783_MONOMER
   KEGG R03026

2. 4-Nitrophenyl phosphate phosphohydrolase (MNXR6332_i), EC 3.1.3.1, 3.1.3.2, 3.1.3.41
   H2O + 4-nitrophenyl phosphate <-> H(+) + 4-nitrophenolate + phosphate  (intracellular)
   Genes: FraEuI1c_5282
   KEGG R03024

3. Benzoyl phosphate phosphohydrolase (MNXR59251_i), EC 3.6.1.7
   H2O + Benzoyl phosphate <-> 2 H(+) + benzoate + phosphate  (intracellular)
   Genes: FraEuI1c_1062
   KEGG R01421

4. Acylamide aminohydrolase (MNXR9831_i), EC 3.5.1.13, 3.5.1.4, 3.5.5.1
   H2O + benzamide <-> NH4(+) + benzoate  (intracellular)
   Genes: FraEuI1c_7015
   KEGG R05590

5. Anthranilate,NADH:oxygen oxidoreductase (1,2-hydroxylating, deaminating, decarboxylating) (MNXR6101_i), EC 1.14.12.1
   3 H(+) + NADH(2-) + anthranilate + dioxygen <-> CO(2) + NH4(+) + catechol + NAD(+)  (intracellular)
   Genes: FraEuI1c_3228 or FraEuI1c_4098 or FraEuI1c_4852 or FraEuI1c_5288
   KEGG R00823

6. Anthranilate,NADPH:oxygen oxidoreductase (1,2-hydroxylating, deaminating, decarboxylating) (MNXR5836_i), EC 1.14.12.1
   3 H(+) + anthranilate + dioxygen + NADPH <-> CO(2) + NH4(+) + catechol + NADP(+)  (intracellular)
   Genes: FraEuI1c_3228 or FraEuI1c_4098 or FraEuI1c_4852 or FraEuI1c_5288
   KEGG R00825

7. R07727 (MNXR17503_i), EC 1.7.1.-
   H2O + 2-hydroxylaminobenzoate + 2 NADP(+) <-> 2 H(+) + 2 NADPH + 2-nitrobenzoate  (intracellular)
   KEGG R07727

8. vanillate:oxygen oxidoreductase (demethylating) (MNXR5340_i), EC 1.14.13.82
   H2O + 3,4-dihydroxybenzoate + formaldehyde + NAD(+) <-> H(+) + NADH(2-) + dioxygen + vanillate  (intracellular)
   Genes: FraEuI1c_3614 or FraEuI1c_3959
   KEGG R05274

9. R07668 (MNXR60471_i), EC 2.1.1.-
   H(+) + cob(I)alamin + vanillate <-> 3,4-dihydroxybenzoate + Methylcobalamin  (intracellular)
   Genes: FraEuI1c_3614 or FraEuI1c_3959
   KEGG R07668

10. RXN-2.c (MNXR22490_i), EC 2.1.1.-
   3,4-dihydroxybenzoate + 5-methyltetrahydrofolate(2-) <-> (6S)-5,6,7,8-tetrahydrofolate + vanillate  (intracellular)
   Genes: FraEuI1c_3614 or FraEuI1c_3959
   KEGG R10136

11. R07730 (MNXR17506_i), EC 5.4.99.-
   3-hydroxyanthranilate <-> 2-hydroxylaminobenzoate  (intracellular)
   KEGG R07730

Genes: FraEuI1c_1264, FraEuI1c_1368, FraEuI1c_2493, FraEuI1c_2531, FraEuI1c_2791, FraEuI1c_2848, FraEuI1c_3392, FraEuI1c_3494, FraEuI1c_5111, FraEuI1c_5229, FraEuI1c_5305, FraEuI1c_5724, MetaCyc_GHN6_516_MONOMER, MetaCyc_GHN6_997_MONOMER, MetaCyc_GHN6_1280_MONOMER, MetaCyc_GHN6_1283_MONOMER, MetaCyc_GHN6_1388_MONOMER, MetaCyc_GHN6_1661_MONOMER, MetaCyc_GHN6_2523_MONOMER, MetaCyc_GHN6_2541_MONOMER, MetaCyc_GHN6_2561_MONOMER, MetaCyc_GHN6_2597_MONOMER, MetaCyc_GHN6_2702_MONOMER, MetaCyc_GHN6_2708_MONOMER, MetaCyc_GHN6_2822_MONOMER, MetaCyc_GHN6_2827_MONOMER, MetaCyc_GHN6_2862_MONOMER, MetaCyc_GHN6_2867_MONOMER, MetaCyc_GHN6_2877_MONOMER, MetaCyc_GHN6_2879_MONOMER, MetaCyc_GHN6_2905_MONOMER, MetaCyc_GHN6_2911_MONOMER, MetaCyc_GHN6_2918_MONOMER, MetaCyc_GHN6_3258_MONOMER, MetaCyc_GHN6_3270_MONOMER, MetaCyc_GHN6_3272_MONOMER, MetaCyc_GHN6_3275_MONOMER, MetaCyc_GHN6_3290_MONOMER, MetaCyc_GHN6_3292_MONOMER, MetaCyc_GHN6_3304_MONOMER, MetaCyc_GHN6_3350_MONOMER, MetaCyc_GHN6_3371_MONOMER, MetaCyc_GHN6_3417_MONOMER, MetaCyc_GHN6_3425_MONOMER, MetaCyc_GHN6_3527_MONOMER, MetaCyc_GHN6_3743_MONOMER, MetaCyc_GHN6_4025_MONOMER, MetaCyc_GHN6_4153_MONOMER, MetaCyc_GHN6_4230_MONOMER, MetaCyc_GHN6_4231_MONOMER, MetaCyc_GHN6_4234_MONOMER, MetaCyc_GHN6_4237_MONOMER, MetaCyc_GHN6_4301_MONOMER, MetaCyc_GHN6_4304_MONOMER, MetaCyc_GHN6_4340_MONOMER, MetaCyc_GHN6_4342_MONOMER, MetaCyc_GHN6_4390_MONOMER, MetaCyc_GHN6_4524_MONOMER, MetaCyc_GHN6_4813_MONOMER, MetaCyc_GHN6_4872_MONOMER, MetaCyc_GHN6_5051_MONOMER, MetaCyc_GHN6_5092_MONOMER, MetaCyc_GHN6_5094_MONOMER, MetaCyc_GHN6_5100_MONOMER, MetaCyc_GHN6_5102_MONOMER, MetaCyc_GHN6_5103_MONOMER, MetaCyc_GHN6_5148_MONOMER, MetaCyc_GHN6_5268_MONOMER, MetaCyc_GHN6_5277_MONOMER, MetaCyc_GHN6_5291_MONOMER, MetaCyc_GHN6_5311_MONOMER, MetaCyc_GHN6_5316_MONOMER, MetaCyc_GHN6_5318_MONOMER, MetaCyc_GHN6_5319_MONOMER, MetaCyc_GHN6_5344_MONOMER, MetaCyc_GHN6_5371_MONOMER, MetaCyc_GHN6_5432_MONOMER, MetaCyc_GHN6_5443_MONOMER, MetaCyc_GHN6_5455_MONOMER, MetaCyc_GHN6_5576_MONOMER, MetaCyc_GHN6_5590_MONOMER, MetaCyc_GHN6_5605_MONOMER, MetaCyc_GHN6_5613_MONOMER, MetaCyc_GHN6_5676_MONOMER, MetaCyc_GHN6_5764_MONOMER, MetaCyc_GHN6_5783_MONOMER, FraEuI1c_5282, FraEuI1c_3614, FraEuI1c_3959, FraEuI1c_3228, FraEuI1c_4098, FraEuI1c_4852, FraEuI1c_5288, FraEuI1c_1062, FraEuI1c_7015